bg11-EX_photon_e:478.046-treatment_10h_45Context_Model (extrevaro/e-merlin): Alanine and Aspartate Metabolism
Organism: an organism or community that the file does not name
3 reactions and 3 genes.
The model file names no subsystems; reactions are grouped by the subsystem or pathway that their identifiers have in BiGG, VMH, KEGG or MetaCyc, so a group may be only a fragment of its pathway.

1. Alanine racemase (ALAR), EC 5.1.1.1
   L-Alanine <-> D-Alanine  (cytosol)
   Genes: SGL_RS15085

2. Asparagine synthase (glutamine-hydrolysing) (ASNS1), EC 6.3.5.4
   H2O + ATP C10H12N5O13P3 + L-Aspartate + L-Glutamine -> H+ + Diphosphate + L-Glutamate + AMP C10H12N5O7P + L-Asparagine  (cytosol)

3. Aspartate transaminase (ASPTA), EC 2.6.1.1
   L-Aspartate + 2-Oxoglutarate <-> L-Glutamate + Oxaloacetate  (cytosol)
   Genes: SGL_RS13785 or SGL_RS16530